Pathway: Biosynthesis of cofactors - Methylophaga frappieri (part 1 of 2)
KEGG pathway mec01240
Organism: Methylophaga frappieri (Prokaryotes > Bacteria > other Gammaproteobacteria > Methylophaga)
Derived from the reference map by orthology, which does not show that the pathway is active here.
Only part of this genome's gene assignments is listed here.
Class: Pathway map

Heme biosynthesis, plants and bacteria, glutamate => heme (module M00121, complete in this genome)
(1) L-Glutamate => L-Glutamyl-tRNA(Glu). tRNA(Glu) + L-Glutamate + ATP <=> L-Glutamyl-tRNA(Glu) + Diphosphate + AMP (R05578, EC 6.1.1.17). Catalysed by glutamyl-tRNA synthetase: Q7C_2208.
(2) L-Glutamyl-tRNA(Glu) => (S)-4-Amino-5-oxopentanoate. L-Glutamyl-tRNA(Glu) + NADPH + H+ <=> (S)-4-Amino-5-oxopentanoate + tRNA(Glu) + NADP+ (R04109, EC 1.2.1.70). Catalysed by glutamyl-tRNA reductase: Q7C_2095.
(3) (S)-4-Amino-5-oxopentanoate => 5-Aminolevulinate. 5-Aminolevulinate <=> (S)-4-Amino-5-oxopentanoate (R02272, EC 5.4.3.8). Catalysed by glutamate-1-semialdehyde 2,1-aminomutase: Q7C_1393.
(4) 5-Aminolevulinate => Porphobilinogen. 2 5-Aminolevulinate <=> Porphobilinogen + 2 H2O (R00036, EC 4.2.1.24). Catalysed by porphobilinogen synthase: Q7C_1224.
(5) Porphobilinogen => Hydroxymethylbilane. 4 Porphobilinogen + H2O <=> Hydroxymethylbilane + 4 Ammonia (R00084, EC 2.5.1.61). Catalysed by hydroxymethylbilane synthase: Q7C_1860.
(6) Hydroxymethylbilane => Uroporphyrinogen III. Hydroxymethylbilane <=> Uroporphyrinogen III + H2O (R03165, EC 4.2.1.75). Catalysed by uroporphyrinogen-III synthase: Q7C_1859.
(7) Uroporphyrinogen III => Coproporphyrinogen III. Uroporphyrinogen III <=> Coproporphyrinogen III + 4 CO2 (R03197, EC 4.1.1.37). Catalysed by uroporphyrinogen decarboxylase: Q7C_1930.
(8) Coproporphyrinogen III => Protoporphyrinogen IX. Coproporphyrinogen III + Oxygen <=> Protoporphyrinogen IX + 2 CO2 + 2 H2O (R03220, EC 1.3.3.3). Catalysed by coproporphyrinogen III oxidase: Q7C_2093.
(9) Protoporphyrinogen IX => Protoporphyrin. Protoporphyrinogen IX + 3 Acceptor <=> Protoporphyrin + 3 Reduced acceptor (R12605, EC 1.3.99.-). Catalysed by protoporphyrinogen IX oxidase: Q7C_883.
(10) Protoporphyrin => Heme. Protoporphyrin + Fe2+ <=> Heme + 2 H+ (R00310, EC 4.98.1.1). Catalysed by protoporphyrin/coproporphyrin ferrochelatase: Q7C_1451.

Pimeloyl-ACP biosynthesis, BioC-BioH pathway, malonyl-ACP => pimeloyl-ACP (module M00572, complete in this genome)
(1) Malonyl-[acyl-carrier protein] => Malonyl-[acp] methyl ester. S-Adenosyl-L-methionine + Malonyl-[acyl-carrier protein] <=> S-Adenosyl-L-homocysteine + Malonyl-[acp] methyl ester (R09543, EC 2.1.1.197). Catalysed by malonyl-CoA O-methyltransferase: Q7C_1314.
(2) Malonyl-[acp] methyl ester => 3-Ketoglutaryl-[acp] methyl ester. Malonyl-[acp] methyl ester + Malonyl-[acyl-carrier protein] <=> 3-Ketoglutaryl-[acp] methyl ester + CO2 + Acyl-carrier protein (R10115, EC 2.3.1.179, 2.3.1.41). Catalysed by 3-oxoacyl-[acyl-carrier-protein] synthase I: Q7C_699; 3-oxoacyl-[acyl-carrier-protein] synthase II: Q7C_2684.
(3) 3-Ketoglutaryl-[acp] methyl ester => 3-Hydroxyglutaryl-[acp] methyl ester. 3-Ketoglutaryl-[acp] methyl ester + NADPH + H+ <=> 3-Hydroxyglutaryl-[acp] methyl ester + NADP+ (R10116, EC 1.1.1.100). Catalysed by 3-oxoacyl-[acyl-carrier protein] reductase: Q7C_2682.
(4) 3-Hydroxyglutaryl-[acp] methyl ester => Enoylglutaryl-[acp] methyl ester. 3-Hydroxyglutaryl-[acp] methyl ester <=> Enoylglutaryl-[acp] methyl ester + H2O (R10117, EC 4.2.1.59). Catalysed by 3-hydroxyacyl-[acyl-carrier-protein] dehydratase: Q7C_712.
(5) Enoylglutaryl-[acp] methyl ester => Glutaryl-[acp] methyl ester. Enoylglutaryl-[acp] methyl ester + NADPH + H+ <=> Glutaryl-[acp] methyl ester + NADP+ (R10118, EC 1.3.1.10). Catalysed by enoyl-[acyl-carrier protein] reductase I: Q7C_2516.
(6) Glutaryl-[acp] methyl ester => 3-Ketopimeloyl-[acp] methyl ester. Glutaryl-[acp] methyl ester + Malonyl-[acyl-carrier protein] <=> 3-Ketopimeloyl-[acp] methyl ester + CO2 + Acyl-carrier protein (R10119, EC 2.3.1.179, 2.3.1.41). Catalysed by 3-oxoacyl-[acyl-carrier-protein] synthase I: Q7C_699; 3-oxoacyl-[acyl-carrier-protein] synthase II: Q7C_2684.
(7) 3-Ketopimeloyl-[acp] methyl ester => 3-Hydroxypimeloyl-[acp] methyl ester. 3-Ketopimeloyl-[acp] methyl ester + NADPH + H+ <=> 3-Hydroxypimeloyl-[acp] methyl ester + NADP+ (R10120, EC 1.1.1.100). Catalysed by 3-oxoacyl-[acyl-carrier protein] reductase: Q7C_2682.
(8) 3-Hydroxypimeloyl-[acp] methyl ester => Enoylpimeloyl-[acp] methyl ester. 3-Hydroxypimeloyl-[acp] methyl ester <=> Enoylpimeloyl-[acp] methyl ester + H2O (R10121, EC 4.2.1.59). Catalysed by 3-hydroxyacyl-[acyl-carrier-protein] dehydratase: Q7C_712.
(9) Enoylpimeloyl-[acp] methyl ester => Pimeloyl-[acyl-carrier protein] methyl ester. Enoylpimeloyl-[acp] methyl ester + NADPH + H+ <=> Pimeloyl-[acyl-carrier protein] methyl ester + NADP+ (R10122, EC 1.3.1.10). Catalysed by enoyl-[acyl-carrier protein] reductase I: Q7C_2516.
(10) Pimeloyl-[acyl-carrier protein] methyl ester => Pimeloyl-[acyl-carrier protein]. Pimeloyl-[acyl-carrier protein] methyl ester + H2O <=> Pimeloyl-[acyl-carrier protein] + Methanol (R09725, EC 3.1.1.85). Catalysed by pimeloyl-[acyl-carrier protein] methyl ester esterase: Q7C_1315.

Ubiquinone biosynthesis, prokaryotes, chorismate (+ polyprenyl-PP) => ubiquinol (module M00117, complete in this genome)
(1) Chorismate <=> 4-Hydroxybenzoate. 4-Hydroxybenzoate + Pyruvate <=> Chorismate (R01302, EC 4.1.3.40). Catalysed by chorismate lyase: Q7C_1322.
(2) 4-Hydroxybenzoate + all-trans-Polyprenyl diphosphate => 4-Hydroxy-3-polyprenylbenzoate. all-trans-Polyprenyl diphosphate + 4-Hydroxybenzoate <=> 4-Hydroxy-3-polyprenylbenzoate + Diphosphate (R05000, EC 2.5.1.39). Catalysed by 4-hydroxybenzoate polyprenyltransferase: Q7C_1321.
(3) 4-Hydroxy-3-polyprenylbenzoate => 2-Polyprenylphenol. 2-Polyprenylphenol + CO2 <=> 4-Hydroxy-3-polyprenylbenzoate (R04985, EC 4.1.1.98). Catalysed by 4-hydroxy-3-polyprenylbenzoate decarboxylase: Q7C_1470; flavin prenyltransferase: Q7C_2371.
(4) 2-Polyprenylphenol => 2-Polyprenyl-6-hydroxyphenol. 2-Polyprenylphenol + NADPH + H+ + Oxygen <=> 2-Polyprenyl-6-hydroxyphenol + NADP+ + H2O (R08768, EC 1.14.13.240). Catalysed by 2-polyprenylphenol 6-hydroxylase: Q7C_1237.
(5) 2-Polyprenyl-6-hydroxyphenol => 2-Polyprenyl-6-methoxyphenol. 2-Polyprenyl-6-hydroxyphenol + S-Adenosyl-L-methionine <=> 2-Polyprenyl-6-methoxyphenol + S-Adenosyl-L-homocysteine (R08769, EC 2.1.1.222). Catalysed by 2-polyprenyl-6-hydroxyphenyl methylase / 3-demethylubiquinone-9 3-methyltransferase: Q7C_985.
(6) 2-Polyprenyl-6-methoxyphenol => 2-Methoxy-6-all-trans-polyprenyl-1,4-benzoquinol. 2-Polyprenyl-6-methoxyphenol + Oxygen <=> 2-Methoxy-6-all-trans-polyprenyl-1,4-benzoquinol + H2O (R12658, EC 1.14.13.-). Catalysed by 2-octaprenyl-6-methoxyphenol hydroxylase: Q7C_1236.
(7) 2-Methoxy-6-all-trans-polyprenyl-1,4-benzoquinol => 5-Methoxy-2-methyl-3-(all-trans-polyprenyl)benzene-1,4-diol. S-Adenosyl-L-methionine + 2-Methoxy-6-all-trans-polyprenyl-1,4-benzoquinol <=> S-Adenosyl-L-homocysteine + 5-Methoxy-2-methyl-3-(all-trans-polyprenyl)benzene-1,4-diol (R09737, EC 2.1.1.201). Catalysed by demethylmenaquinone methyltransferase / 2-methoxy-6-polyprenyl-1,4-benzoquinol methylase: Q7C_2375.
(8) 5-Methoxy-2-methyl-3-(all-trans-polyprenyl)benzene-1,4-diol => 3-Demethylubiquinol. 5-Methoxy-2-methyl-3-(all-trans-polyprenyl)benzene-1,4-diol + Reduced acceptor + Oxygen <=> 3-Demethylubiquinol + Acceptor + H2O (R12067, EC 1.14.99.60). Catalysed by 3-demethoxyubiquinol 3-hydroxylase: Q7C_1021.
(9) 3-Demethylubiquinol => Ubiquinol. S-Adenosyl-L-methionine + 3-Demethylubiquinol <=> S-Adenosyl-L-homocysteine + Ubiquinol (R12657, EC 2.1.1.64). Catalysed by 2-polyprenyl-6-hydroxyphenyl methylase / 3-demethylubiquinone-9 3-methyltransferase: Q7C_985.

Siroheme biosynthesis, glutamyl-tRNA => siroheme (module M00846, complete in this genome)
(1) L-Glutamyl-tRNA(Glu) => (S)-4-Amino-5-oxopentanoate. Reaction R04109 (Q7C_2095), as in step 2 of module M00121.
(2) (S)-4-Amino-5-oxopentanoate => 5-Aminolevulinate. Reaction R02272 (Q7C_1393), as in step 3 of module M00121.
(3) 5-Aminolevulinate => Porphobilinogen. Reaction R00036 (Q7C_1224), as in step 4 of module M00121.
(4) Porphobilinogen => Hydroxymethylbilane. Reaction R00084 (Q7C_1860), as in step 5 of module M00121.
(5) Hydroxymethylbilane => Uroporphyrinogen III. Reaction R03165 (Q7C_1859), as in step 6 of module M00121.
(6) Uroporphyrinogen III => Precorrin 2. 2 S-Adenosyl-L-methionine + Uroporphyrinogen III <=> 2 S-Adenosyl-L-homocysteine + Precorrin 2 (R03194, EC 2.1.1.107). Catalysed by uroporphyrin-III C-methyltransferase / precorrin-2 dehydrogenase / sirohydrochlorin ferrochelatase: Q7C_283; uroporphyrin-III C-methyltransferase: Q7C_1858.
(7) Precorrin 2 => Sirohydrochlorin. Precorrin 2 + NAD+ <=> Sirohydrochlorin + NADH + H+ (R03947, EC 1.3.1.76). Catalysed by uroporphyrin-III C-methyltransferase / precorrin-2 dehydrogenase / sirohydrochlorin ferrochelatase: Q7C_283.
(8) Sirohydrochlorin => Siroheme. Siroheme + 2 H+ <=> Fe2+ + Sirohydrochlorin (R02864, EC 4.99.1.4). Catalysed by uroporphyrin-III C-methyltransferase / precorrin-2 dehydrogenase / sirohydrochlorin ferrochelatase: Q7C_283.

Pyrimidine ribonucleotide biosynthesis, UMP => UDP/UTP,CDP/CTP (module M00052, complete in this genome)
(1) UMP <=> UDP. ATP + UMP <=> ADP + UDP (R00158, EC 2.7.4.22). Catalysed by uridylate kinase: Q7C_721.
(2) UDP <=> UTP. ATP + UDP <=> ADP + UTP (R00156, EC 2.7.4.6). Catalysed by nucleoside-diphosphate kinase: Q7C_1011.
(3) UTP => CTP. ATP + UTP + Ammonia <=> ADP + Orthophosphate + CTP (R00571, EC 6.3.4.2). Catalysed by CTP synthase: Q7C_291. Alternatively: ATP + UTP + L-Glutamine + H2O <=> ADP + Orthophosphate + CTP + L-Glutamate (R00573, EC 6.3.4.2). Catalysed by CTP synthase: Q7C_291.
(4) CTP <=> CDP. ATP + CDP <=> ADP + CTP (R00570, EC 2.7.4.6). Catalysed by nucleoside-diphosphate kinase: Q7C_1011.

NAD biosynthesis, aspartate => quinolinate => NAD (module M00115, complete in this genome)
(1) L-Aspartate => Iminoaspartate. L-Aspartate + Oxygen <=> Iminoaspartate + Hydrogen peroxide (R00481, EC 1.4.3.16). Catalysed by L-aspartate oxidase: Q7C_430.
(2) Iminoaspartate => Quinolinate. Quinolinate + 2 H2O + Orthophosphate <=> Iminoaspartate + Glycerone phosphate (R04292, EC 2.5.1.72). Catalysed by quinolinate synthase: Q7C_2220.
(3) Quinolinate => Nicotinate D-ribonucleotide. Nicotinate D-ribonucleotide + Diphosphate + CO2 <=> Quinolinate + 5-Phospho-alpha-D-ribose 1-diphosphate (R03348, EC 2.4.2.19). Catalysed by nicotinate-nucleotide pyrophosphorylase (carboxylating): Q7C_281.
(4) Nicotinate D-ribonucleotide => Deamino-NAD+. ATP + Nicotinate D-ribonucleotide <=> Diphosphate + Deamino-NAD+ (R03005, EC 2.7.7.18). Catalysed by nicotinate-nucleotide adenylyltransferase: Q7C_595.
(5) Deamino-NAD+ => NAD+. ATP + Deamino-NAD+ + L-Glutamine + H2O <=> AMP + Diphosphate + NAD+ + L-Glutamate (R00257, EC 6.3.5.1). Catalysed by NAD+ synthase (glutamine-hydrolysing): Q7C_442.

Coenzyme A biosynthesis, pantothenate => CoA (module M00120, complete in this genome)
(1) Pantothenate => D-4'-Phosphopantothenate. ATP + Pantothenate <=> ADP + D-4'-Phosphopantothenate (R03018, EC 2.7.1.33). Catalysed by type III pantothenate kinase: Q7C_619.
(2) D-4'-Phosphopantothenate => (R)-4'-Phosphopantothenoyl-L-cysteine. CTP + D-4'-Phosphopantothenate + L-Cysteine <=> CMP + Diphosphate + (R)-4'-Phosphopantothenoyl-L-cysteine (R04231, EC 6.3.2.5). Catalysed by phosphopantothenoylcysteine decarboxylase / phosphopantothenate---cysteine ligase: Q7C_2282.
(3) (R)-4'-Phosphopantothenoyl-L-cysteine => Pantetheine 4'-phosphate. (R)-4'-Phosphopantothenoyl-L-cysteine <=> Pantetheine 4'-phosphate + CO2 (R03269, EC 4.1.1.36). Catalysed by phosphopantothenoylcysteine decarboxylase / phosphopantothenate---cysteine ligase: Q7C_2282.
(4) Pantetheine 4'-phosphate => Dephospho-CoA. ATP + Pantetheine 4'-phosphate <=> Diphosphate + Dephospho-CoA (R03035, EC 2.7.7.3). Catalysed by pantetheine-phosphate adenylyltransferase: Q7C_602.
(5) Dephospho-CoA => CoA. ATP + Dephospho-CoA <=> ADP + CoA (R00130, EC 2.7.1.24). Catalysed by dephospho-CoA kinase: Q7C_2225.

Biotin biosynthesis, pimeloyl-ACP/CoA => biotin (module M00123, complete in this genome)
(1) Pimeloyl-[acyl-carrier protein] => 8-Amino-7-oxononanoate. Pimeloyl-[acyl-carrier protein] + L-Alanine <=> 8-Amino-7-oxononanoate + Acyl-carrier protein + CO2 (R10124, EC 2.3.1.47). Catalysed by 8-amino-7-oxononanoate synthase: Q7C_1316.
(2) New starting compound: Pimeloyl-CoA => 8-Amino-7-oxononanoate. Pimeloyl-CoA + L-Alanine <=> 8-Amino-7-oxononanoate + CoA + CO2 (R03210, EC 2.3.1.47). Catalysed by 8-amino-7-oxononanoate synthase: Q7C_1316.
(3) 8-Amino-7-oxononanoate => 7,8-Diaminononanoate. S-Adenosyl-L-methionine + 8-Amino-7-oxononanoate <=> S-Adenosyl-4-methylthio-2-oxobutanoate + 7,8-Diaminononanoate (R03231, EC 2.6.1.62). Catalysed by adenosylmethionine---8-amino-7-oxononanoate aminotransferase: Q7C_309.
(4) 7,8-Diaminononanoate => Dethiobiotin. ATP + 7,8-Diaminononanoate + CO2 <=> ADP + Orthophosphate + Dethiobiotin (R03182, EC 6.3.3.3). Catalysed by dethiobiotin synthetase: Q7C_1313.
(5) Dethiobiotin => Biotin. Dethiobiotin + Sulfur donor + 2 S-Adenosyl-L-methionine + 2 e- + 2 H+ <=> Biotin + 2 L-Methionine + 2 5'-Deoxyadenosine (R01078, EC 2.8.1.6). Catalysed by biotin synthase: Q7C_1317.

Molybdenum cofactor biosynthesis, GTP => molybdenum cofactor (module M00880, complete in this genome)
(1) GTP => (8S)-3',8-Cyclo-7,8-dihydroguanosine 5'-triphosphate. GTP + S-Adenosyl-L-methionine + Reduced acceptor <=> (8S)-3',8-Cyclo-7,8-dihydroguanosine 5'-triphosphate + 5'-Deoxyadenosine + L-Methionine + Acceptor (R09394, EC 4.1.99.22). Catalysed by GTP 3',8-cyclase: Q7C_59.
(2) (8S)-3',8-Cyclo-7,8-dihydroguanosine 5'-triphosphate => Precursor Z. (8S)-3',8-Cyclo-7,8-dihydroguanosine 5'-triphosphate + H2O <=> Precursor Z + Diphosphate (R11372, EC 4.6.1.17). Catalysed by cyclic pyranopterin monophosphate synthase: Q7C_1461.
(3) Precursor Z => Molybdopterin. Precursor Z + 2 Thiocarboxy-[sulfur-carrier protein] <=> Molybdopterin + 2 Sulfur-carrier protein (R09395, EC 2.8.1.12). Catalysed by molybdopterin synthase catalytic subunit: Q7C_1463.
(4) Molybdopterin => Adenylated molybdopterin. ATP + Molybdopterin <=> Diphosphate + Adenylated molybdopterin (R09726, EC 2.7.7.75). Catalysed by molybdopterin adenylyltransferase: Q7C_894.
(5) Adenylated molybdopterin => Molybdoenzyme molybdenum cofactor. Adenylated molybdopterin + Molybdate <=> Molybdoenzyme molybdenum cofactor + AMP + H2O (R09735, EC 2.10.1.1). Catalysed by molybdopterin molybdotransferase: Q7C_683.

Adenine ribonucleotide biosynthesis, IMP => ADP,ATP (module M00049, complete in this genome)
(1) IMP => N6-(1,2-Dicarboxyethyl)-AMP. GTP + IMP + L-Aspartate <=> GDP + Orthophosphate + N6-(1,2-Dicarboxyethyl)-AMP (R01135, EC 6.3.4.4). Catalysed by adenylosuccinate synthase: Q7C_2438.
(2) N6-(1,2-Dicarboxyethyl)-AMP => AMP. N6-(1,2-Dicarboxyethyl)-AMP <=> Fumarate + AMP (R01083, EC 4.3.2.2). Catalysed by adenylosuccinate lyase: Q7C_110.
(3) AMP => ADP. ATP + AMP <=> 2 ADP (R00127, EC 2.7.4.3). Catalysed by adenylate kinase: Q7C_1301.
(4) ADP => ATP. ATP + NDP <=> ADP + Nucleoside triphosphate (R00331, EC 2.7.4.6). Catalysed by nucleoside-diphosphate kinase: Q7C_1011.

C1-unit interconversion, prokaryotes (module M00140, complete in this genome)
(1) Tetrahydrofolate => 5,10-Methylenetetrahydrofolate. 5,10-Methylenetetrahydrofolate + Glycine + H2O <=> Tetrahydrofolate + L-Serine (R00945, EC 2.1.2.1). Catalysed by glycine hydroxymethyltransferase: Q7C_2440.
(2) 5,10-Methylenetetrahydrofolate <=> 5,10-Methenyltetrahydrofolate. 5,10-Methylenetetrahydrofolate + NADP+ <=> 5,10-Methenyltetrahydrofolate + NADPH (R01220, EC 1.5.1.5). Catalysed by methylenetetrahydrofolate/methylenetetrahydromethanopterin dehydrogenase (NADP+): Q7C_2202; methylenetetrahydrofolate dehydrogenase (NADP+) / methenyltetrahydrofolate cyclohydrolase: Q7C_775.
(3) 5,10-Methenyltetrahydrofolate <=> 10-Formyltetrahydrofolate. 5,10-Methenyltetrahydrofolate + H2O <=> 10-Formyltetrahydrofolate + H+ (R01655, EC 3.5.4.9). Catalysed by methylenetetrahydrofolate dehydrogenase (NADP+) / methenyltetrahydrofolate cyclohydrolase: Q7C_775.
(4) 10-Formyltetrahydrofolate => Tetrahydrofolate. Tetrahydrofolate + Formate + ATP <=> ADP + Orthophosphate + 10-Formyltetrahydrofolate (R00943, EC 6.3.4.3). Catalysed by formate--tetrahydrofolate ligase: Q7C_2372.

Lipoic acid biosynthesis, plants and bacteria, octanoyl-ACP => dihydrolipoyl-E2/H (module M00881, complete in this genome)
(1) Octanoyl-[acp] => [Lipoyl-carrier protein E2]-N6-octanoyl-L-lysine. Octanoyl-[acp] + Lipoyl-carrier protein E2 <=> [Lipoyl-carrier protein E2]-N6-octanoyl-L-lysine + Acyl-carrier protein (R12427, EC 2.3.1.181). Catalysed by lipoyl(octanoyl) transferase: Q7C_1168.
(2) [Lipoyl-carrier protein E2]-N6-octanoyl-L-lysine => Enzyme N6-(dihydrolipoyl)lysine. [Lipoyl-carrier protein E2]-N6-octanoyl-L-lysine + [Fe-S] cluster scaffold protein carrying a [4Fe-4S]2+ cluster + 2 S-Adenosyl-L-methionine + 2 Reduced [2Fe-2S] ferredoxin + 8 H+ <=> Enzyme N6-(dihydrolipoyl)lysine + [Fe-S] cluster scaffold protein + 2 Hydrogen sulfide + 4 Fe2+ + 2 L-Methionine + 2 5'-Deoxyadenosine + 2 Oxidized [2Fe-2S] ferredoxin (R12423, EC 2.8.1.8). Catalysed by lipoyl synthase: Q7C_1167.
(3) From the substrate of step 1: Octanoyl-[acp] => [Glycine cleavage system H]-N6-octanoyl-L-lysine. Octanoyl-[acp] + Glycine cleavage system H <=> [Glycine cleavage system H]-N6-octanoyl-L-lysine + Acyl-carrier protein (R12428, EC 2.3.1.181). Catalysed by lipoyl(octanoyl) transferase: Q7C_1168.
(4) [Glycine cleavage system H]-N6-octanoyl-L-lysine => Dihydrolipoylprotein. [Glycine cleavage system H]-N6-octanoyl-L-lysine + [Fe-S] cluster scaffold protein carrying a [4Fe-4S]2+ cluster + 2 S-Adenosyl-L-methionine + 2 Reduced [2Fe-2S] ferredoxin + 8 H+ <=> Dihydrolipoylprotein + [Fe-S] cluster scaffold protein + 2 Hydrogen sulfide + 4 Fe2+ + 2 L-Methionine + 2 5'-Deoxyadenosine + 2 Oxidized [2Fe-2S] ferredoxin (R12424, EC 2.8.1.8). Catalysed by lipoyl synthase: Q7C_1167.

Glutathione biosynthesis, glutamate => glutathione (module M00118, complete in this genome)
(1) L-Glutamate => gamma-L-Glutamyl-L-cysteine. ATP + L-Glutamate + L-Cysteine <=> ADP + Orthophosphate + gamma-L-Glutamyl-L-cysteine (R00894, EC 6.3.2.2). Catalysed by glutamate---cysteine ligase: Q7C_1763.
(2) gamma-L-Glutamyl-L-cysteine => Glutathione. ATP + gamma-L-Glutamyl-L-cysteine + Glycine <=> ADP + Orthophosphate + Glutathione (R00497, EC 6.3.2.3). Catalysed by glutathione synthase: Q7C_2190.

Riboflavin biosynthesis, plants and bacteria, GTP => riboflavin/FMN/FAD (module M00125, partly present)
(1) GTP => 2,5-Diamino-6-(5-phospho-D-ribosylamino)pyrimidin-4(3H)-one. GTP + 4 H2O <=> Formate + 2,5-Diamino-6-(5-phospho-D-ribosylamino)pyrimidin-4(3H)-one + 2 Orthophosphate (R00425, EC 3.5.4.25). Catalysed by GTP cyclohydrolase II: Q7C_2696; 3,4-dihydroxy 2-butanone 4-phosphate synthase / GTP cyclohydrolase II: Q7C_2444.
(2) 2,5-Diamino-6-(5-phospho-D-ribosylamino)pyrimidin-4(3H)-one => 5-Amino-6-(5'-phosphoribosylamino)uracil. 2,5-Diamino-6-(5-phospho-D-ribosylamino)pyrimidin-4(3H)-one + H2O <=> 5-Amino-6-(5'-phosphoribosylamino)uracil + Ammonia (R03459, EC 3.5.4.26). Catalysed by diaminohydroxyphosphoribosylaminopyrimidine deaminase / 5-amino-6-(5-phosphoribosylamino)uracil reductase: Q7C_2442.
